Path2Models BMID000000141300: Aminobenzoate degradation
Organism: Cronobacter sakazakii (strain ATCC BAA-894)
4 reactions and 6 genes.
The model assigns no subsystems; reactions are grouped by the KEGG pathway of their KEGG reaction, so a group may be only a fragment of its pathway. Arrows are two-way because the pipeline did not curate directions.

1. (S)-3-Hydroxybutanoyl-CoA hydro-lyase (MNXR1863_i), EC 4.2.1.-, 4.2.1.116, 4.2.1.17, 4.2.1.55
   H2O + crotonoyl-CoA(4-) <-> (S)-3-hydroxybutanoyl-CoA(4-)  (intracellular)
   Genes: ESA_00882 or ESA_03714 or MetaCyc_GJ80_1582_MONOMER

2. 4-Nitrophenyl phosphate phosphohydrolase (MNXR6332_i), EC 3.1.3.1, 3.1.3.2, 3.1.3.41
   H2O + 4-nitrophenyl phosphate <-> H(+) + 4-nitrophenolate + phosphate  (intracellular)
   Genes: ESA_02095

3. Benzoyl phosphate phosphohydrolase (MNXR59251_i), EC 3.6.1.7
   H2O + Benzoyl phosphate <-> 2 H(+) + benzoate + phosphate  (intracellular)
   Genes: ESA_02381

4. benzoate:CoA ligase (AMP-forming) (MNXR9744_i), EC 6.2.1.25
   diphosphate(3-) + AMP + benzoyl-CoA <-> CoA + benzoate + ATP  (intracellular)
   Genes: MetaCyc_GJ80_1450_MONOMER

Genes: ESA_00882, ESA_03714, MetaCyc_GJ80_1582_MONOMER, ESA_02095, ESA_02381, MetaCyc_GJ80_1450_MONOMER